putrescine degradation V in an organism or community that the file does not name
Subsystem of 378_genome (pavan-kumar-s/community_modelling), a genome-scale metabolic model of an organism or community that the file does not name. It holds 3 reactions and 1 gene.

1. 3-aminopropanal:NAD+ oxidoreductase, EC 1.2.1.19, 1.5.1.35
   2 H+ + NADH + beta-Alanine ⇌ H2O + NAD + 3-Aminopropanal  (cytosol)
   Genes: NODE_1_2214912_2216345

2. 4-aminobutanal:NAD+ 1-oxidoreductase, EC 1.2.1.19, 1.5.1.35
   H2O + NAD + 4-Aminobutanal → 2 H+ + NADH + GABA  (cytosol)
   Genes: NODE_1_2214912_2216345

3. 1-pyrroline dehydrogenase, EC 1.2.1.19, 1.5.1.35
   2 H2O + NAD + 1-Pyrroline → 2 H+ + NADH + GABA  (cytosol)
   Genes: NODE_1_2214912_2216345